Miscellaneous in Escherichia coli 97 0007
Subsystem of AGORA2 Escherichia coli 97 0007, a genome-scale metabolic model of Escherichia coli 97 0007, version 2.01. It holds 16 reactions and 31 genes.

1. ADP:alpha-D-aldose-1-phosphate adenylyltransferase
   ADP + beta-L-Aldose 1-phosphate <-> ADP-aldose + hydrogenphosphate  (cytosol)
   Genes: WP_001090366.1

2. Amide hydrolase
   Amide + Water <-> R total + Ammonium  (cytosol)
   Genes: BD66_RS02450 or WP_001301638.1

3. cyclic 2,3-diphosphoglycerate synthase
   2,3-bisphosphonato-D-glycerate(5-) + ATP + proton <-> ADP + Cyclic 2,3-bisphospho-D-glycerate + hydrogenphosphate  (cytosol)
   Genes: BD66_RS08890 or WP_001219242.1

4. D-Glyceraldehyde 3-phosphate phosphatase
   L-arginine + Glyceraldehyde 3-phosphate <-> proton + L-N2-(2-Carboxyethyl)arginine + hydrogenphosphate  (cytosol)
   Genes: WP_000357265.1 or BD66_RS06560

5. Carboxylic Acid Dissociation, EC 4.2.1.1
   Carbon dioxide + Water <-> proton + Bicarbonate  (cytosol)
   Genes: (BD66_RS22255 or BD66_RS21125 or WP_000658652.1) or WP_000651595.1

6. Peptidylproline Cis-Trans-Isomerase, EC 5.2.1.8
   Peptidylproline-(Omega=0) <-> Peptidylproline-(Omega=180)  (cytosol)
   Genes: WP_000861334.1

7. Aminoacyl-tRNA Aminoacylhydrolase, EC 3.1.1.29
   N-Substituted-Aminoacyl-tRNA + Water -> N-Substituted-Amino-Acid + tRNA  (cytosol)
   Genes: BD66_RS03110

8. S-Adenosyl-L-Methionine:2- (3-Carboxy-3-Aminopropyl)-L-Histidine Methyltransferase, EC 2.1.1.98
   Peptide-2-[3-Carboxy-3-(Methylammonio)Propyl]-L-Histidine + S-Adenosyl-L-homocysteine + proton <-> Peptide-2-(3-Carboxy-3-Aminopropyl)-L-Histidine + S-Adenosyl-L-methionine  (cytosol)
   Genes: WP_000838077.1 or BD66_RS17580 or WP_000068725.1

9. alcohol:NAD+ oxidoreductase
   2-Hydroxymethylnaphthalene + Nicotinamide adenine dinucleotide <-> 2-Naphthaldehyde + proton + Nicotinamide adenine dinucleotide - reduced  (cytosol)
   Genes: BD66_RS00955 or BD66_RS04830 or BD66_RS21185 or BD66_RS15970 or BD66_RS04385

10. alcohol:NAD+ oxidoreductase
   1-Hydroxymethylnaphthalene + Nicotinamide adenine dinucleotide <-> 1-Naphthaldehyde + proton + Nicotinamide adenine dinucleotide - reduced  (cytosol)
   Genes: BD66_RS04385 or BD66_RS15970 or BD66_RS04830 or BD66_RS00955 or BD66_RS21185

11. Orthophosphoric-monoester phosphohydrolase (alkaline optimum)
   Water + Phosphate monoester <-> proton + alcohol + hydrogenphosphate  (cytosol)
   Genes: WP_000114286.1 or WP_000985542.1

12. NAD+:peptide-diphthamide N-(ADP-D-ribosyl)transferase
   Nicotinamide adenine dinucleotide + Peptide diphthamide <-> proton + Nicotinamide + Peptide N-(ADP-D-ribosyl)diphthamide  (cytosol)
   Genes: BD66_RS00455 or WP_000477811.1

13. primary_alcohol:NAD+ oxidoreductase
   Primary alcohol + Nicotinamide adenine dinucleotide <-> Aldehyde + proton + Nicotinamide adenine dinucleotide - reduced  (cytosol)
   Genes: BD66_RS04385 or BD66_RS15970 or BD66_RS00955 or BD66_RS04830 or BD66_RS21185

14. [Acetyl-CoA carboxylase] phosphate phosphohydrolase
   [Acetyl-CoA carboxylase] phosphate + Water <-> [Acetyl-CoA carboxylase] + proton + hydrogenphosphate  (cytosol)
   Genes: WP_000482901.1 or WP_000057871.1

15. Peroxidase (Multiple Substrates), EC 1.11.1.21, 1.11.1.6, 1.11.1.7
   Hydrogen peroxide + methanol -> formaldehyde + 2 Water  (cytosol)
   Genes: (WP_000488340.1 or BD66_RS17440 or BD66_RS13900 or BD66_RS02515) or (BD66_RS02515 or BD66_RS17440)

16. Secondary_alcohol:NAD+ oxidoreductase
   Secondary alcohol + Nicotinamide adenine dinucleotide <-> proton + Ketone + Nicotinamide adenine dinucleotide - reduced  (cytosol)
   Genes: BD66_RS00955 or BD66_RS21185 or BD66_RS04830 or BD66_RS04385 or BD66_RS15970